A KEGG organism pathway
Organism: Cupriavidus sp. USMAA2-4 (Prokaryotes > Bacteria > Betaproteobacteria > Cupriavidus)
Genes are placed on KEGG's reference pathway by orthology. The organism may not use every step.

Reaction sequence 1
(1) GTP => 2,5-Diamino-6-(5-phospho-D-ribosylamino)pyrimidin-4(3H)-one. GTP + 4 H2O <=> Formate + 2,5-Diamino-6-(5-phospho-D-ribosylamino)pyrimidin-4(3H)-one + 2 Orthophosphate (R00425, EC 3.5.4.25). Catalysed by 3,4-dihydroxy 2-butanone 4-phosphate synthase / GTP cyclohydrolase II: BKK79_16190.
(2) 2,5-Diamino-6-(5-phospho-D-ribosylamino)pyrimidin-4(3H)-one => 5-Amino-6-(5'-phosphoribosylamino)uracil. 2,5-Diamino-6-(5-phospho-D-ribosylamino)pyrimidin-4(3H)-one + H2O <=> 5-Amino-6-(5'-phosphoribosylamino)uracil + Ammonia (R03459, EC 3.5.4.26). Catalysed by diaminohydroxyphosphoribosylaminopyrimidine deaminase / 5-amino-6-(5-phosphoribosylamino)uracil reductase: BKK79_16195.
(3) 5-Amino-6-(5'-phosphoribosylamino)uracil => 5-Amino-6-(5'-phospho-D-ribitylamino)uracil. 5-Amino-6-(5'-phospho-D-ribitylamino)uracil + NADP+ <=> 5-Amino-6-(5'-phosphoribosylamino)uracil + NADPH + H+ (R03458, EC 1.1.1.193). Catalysed by diaminohydroxyphosphoribosylaminopyrimidine deaminase / 5-amino-6-(5-phosphoribosylamino)uracil reductase: BKK79_16195.
(4) 5-Amino-6-(5'-phospho-D-ribitylamino)uracil => 5-Amino-6-(1-D-ribitylamino)uracil. 5-Amino-6-(5'-phospho-D-ribitylamino)uracil + H2O <=> 5-Amino-6-(1-D-ribitylamino)uracil + Orthophosphate (R07280, EC 3.1.3.104). Catalysed by FMN hydrolase / 5-amino-6-(5-phospho-D-ribitylamino)uracil phosphatase: BKK79_09230.
(5) New starting compound: D-Ribulose 5-phosphate => L-3,4-Dihydroxybutan-2-one 4-phosphate. D-Ribulose 5-phosphate <=> L-3,4-Dihydroxybutan-2-one 4-phosphate + Formate (R07281, EC 4.1.99.12). Catalysed by 3,4-dihydroxy 2-butanone 4-phosphate synthase / GTP cyclohydrolase II: BKK79_16190.
(6) 5-Amino-6-(1-D-ribitylamino)uracil + L-3,4-Dihydroxybutan-2-one 4-phosphate => 6,7-Dimethyl-8-(D-ribityl)lumazine. 5-Amino-6-(1-D-ribitylamino)uracil + L-3,4-Dihydroxybutan-2-one 4-phosphate <=> 6,7-Dimethyl-8-(D-ribityl)lumazine + 2 H2O + Orthophosphate (R04457, EC 2.5.1.78). Catalysed by 6,7-dimethyl-8-ribityllumazine synthase: BKK79_13105, BKK79_16185.
(7) 6,7-Dimethyl-8-(D-ribityl)lumazine => Riboflavin. 2 6,7-Dimethyl-8-(D-ribityl)lumazine <=> Riboflavin + 5-Amino-6-(1-D-ribitylamino)uracil (R00066, EC 2.5.1.9). Catalysed by riboflavin synthase: BKK79_13110.
(8) Riboflavin => FMN. ATP + Riboflavin <=> ADP + FMN (R00549, EC 2.7.1.26). Catalysed by riboflavin kinase / FMN adenylyltransferase: BKK79_14695.
(9) FMN => FAD. ATP + FMN <=> Diphosphate + FAD (R00161, EC 2.7.7.2). Catalysed by riboflavin kinase / FMN adenylyltransferase: BKK79_14695.

Further reactions
FMN => Riboflavin. FMN + H2O <=> Riboflavin + Orthophosphate (R00548, EC 3.1.3.102, 3.1.3.2). Catalysed by acid phosphatase (class A): BKK79_31755; FMN hydrolase / 5-amino-6-(5-phospho-D-ribitylamino)uracil phosphatase: BKK79_09230.
Reduced FMN => Dimethylbenzimidazole. Reduced FMN + Oxygen <=> Dimethylbenzimidazole + D-Erythrose 4-phosphate + H2O (R09083, EC 1.13.11.79). Catalysed by 5,6-dimethylbenzimidazole synthase: BKK79_25870.
Dimethylallyl phosphate + Reduced FMN => Prenylated FMNH2. Dimethylallyl phosphate + Reduced FMN <=> Prenylated FMNH2 + Orthophosphate (R11225, EC 2.5.1.129). Catalysed by flavin prenyltransferase: BKK79_12960.
FMN => Reduced FMN. Reduced FMN + NADP+ <=> FMN + NADPH + H+ (R05706, EC 1.5.1.38). Catalysed by FMN reductase: BKK79_00420, BKK79_02010, BKK79_33145.
Dimethylallyl diphosphate => Dimethylallyl phosphate. Dimethylallyl diphosphate + H2O <=> Dimethylallyl phosphate + Orthophosphate (R12896, EC 3.6.1.-). Catalysed by ADP-ribose diphosphatase: BKK79_04830.

Name of this pathway: Riboflavin metabolism - Cupriavidus sp. USMAA2-4
KEGG pathway cuu00740
Class: Metabolism > Metabolism of cofactors and vitamins

Modules complete in this genome
Riboflavin biosynthesis, plants and bacteria, GTP => riboflavin/FMN/FAD (M00125)
